Reactions with no subsystem in Escherichia coli (genome 562.61462) (part 1 of 4)
Subsystem of BiGGr 562_61462, a genome-scale metabolic model of Escherichia coli (genome 562.61462). It holds 580 reactions and 258 genes.

1. Glycogen synthase (ADPGlc)
   ADP alpha-D-glucoside(2-) => ADP(3-) + Glycogen + hydron  (cytosol)
   Genes: NKLFFJBJ_03887

2. Glycogen phosphorylase
   Glycogen + phosphate => D-glucopyranose 1-phosphate(2-)  (cytosol)
   Genes: NKLFFJBJ_03886 or NKLFFJBJ_03869

3. Maltodextrin phosphorylase (maltoheptaose)
   Maltoheptaose + phosphate <=> D-glucopyranose 1-phosphate(2-) + Maltohexaose  (cytosol)
   Genes: NKLFFJBJ_03869

4. Maltodextrin phosphorylase (maltohexaose)
   Maltohexaose + phosphate <=> D-glucopyranose 1-phosphate(2-) + Maltopentaose  (cytosol)
   Genes: NKLFFJBJ_03869

5. Maltodextrin glucosidase (maltopentaose)
   H2O + Maltopentaose => D-glucopyranose + Maltotetraose  (cytosol)
   Genes: NKLFFJBJ_00567

6. Maltodextrin glucosidase (maltotetraose)
   H2O + Maltotetraose => D-glucopyranose + Maltotriose  (cytosol)
   Genes: NKLFFJBJ_00567

7. Maltodextrin glucosidase (maltotriose)
   H2O + Maltotriose => D-glucopyranose + maltose  (cytosol)
   Genes: NKLFFJBJ_00567

8. Amylomaltase (maltopentaose)
   maltose + Maltopentaose => D-glucopyranose + Maltohexaose  (cytosol)
   Genes: NKLFFJBJ_03868

9. Maltodextrin glucosidase (maltohexaose)
   H2O + Maltohexaose => D-glucopyranose + Maltopentaose  (cytosol)
   Genes: NKLFFJBJ_00567

10. Maltodextrin phosphorylase (maltopentaose)
   Maltopentaose + phosphate <=> D-glucopyranose 1-phosphate(2-) + Maltotetraose  (cytosol)
   Genes: NKLFFJBJ_03869

11. Amylomaltase (maltotetraose)
   maltose + Maltotetraose => D-glucopyranose + Maltopentaose  (cytosol)
   Genes: NKLFFJBJ_03868

12. Amylomaltase (maltohexaose)
   maltose + Maltohexaose => D-glucopyranose + Maltoheptaose  (cytosol)
   Genes: NKLFFJBJ_03868

13. Maltodextrin glucosidase (maltoheptaose)
   H2O + Maltoheptaose => D-glucopyranose + Maltohexaose  (cytosol)
   Genes: NKLFFJBJ_00567

14. Amylomaltase (maltotriose)
   maltose + Maltotriose => D-glucopyranose + Maltotetraose  (cytosol)
   Genes: NKLFFJBJ_03868

15. 1,4-alpha-glucan branching enzyme (glycogen -> bglycogen)
   Glycogen => Branching glycogen  (cytosol)
   Genes: NKLFFJBJ_03890

16. Glycogen phosphorylase
   Branching glycogen + phosphate => D-glucopyranose 1-phosphate(2-)  (cytosol)
   Genes: NKLFFJBJ_03869 or NKLFFJBJ_03886

17. 1,4-alpha-glucan branching enzyme (glycogen -> bglycogen)
   Branching glycogen => Glycogen  (cytosol)
   Genes: NKLFFJBJ_03889

18. Biomass reaction
   0.000223 (6R)-10-formyltetrahydrofolate(2-) [cytosol] + 0.000223 2-demethylmenaquinol-8 [cytosol] + 2.5e-05 di-mu-sulfido-diiron(2+) [cytosol] + 0.000248 tetra-mu3-sulfido-tetrairon(2+) [cytosol] + 0.000223 5-Methyltetrahydrofolate [cytosol] + 0.000279 acetyl-CoA(4-) [cytosol] + 0.000223 cobamamide [cytosol] + 0.499149 L-alanine [cytosol] + 0.000223 (S)-S-adenosyl-L-methionine [cytosol] + 0.28742 L-argininium(1+) [cytosol] + 0.234232 L-asparagine [cytosol] + 0.234232 L-aspartate(1-) [cytosol] + 75.5522 ATP(4-) [cytosol] + 2e-06 biotinate [cytosol] + 0.004952 calcium(2+) [cytosol] + 0.000223 chorismate(2-) [cytosol] + 0.004952 chloride [cytosol] + 0.002944 Cardiolipin (tetrahexadecanoyl, n-C16:0) [periplasm] + 0.00229 Cardiolipin (tetrahexadec-9-enoyl, n-C16:1) [periplasm] + 0.00118 Cardiolipin (tetraoctadec-11-enoyl, n-C18:1) [periplasm] + 0.000168 coenzyme A(4-) [cytosol] + 2.4e-05 cobalt(2+) [cytosol] + 0.008151 Core oligosaccharide lipid A [extracellular space] + 0.129799 CTP(4-) [cytosol] + 0.000674 copper(2+) [cytosol] + 0.088988 L-cysteine zwitterion [cytosol] + 0.024805 dATP(4-) [cytosol] + 0.025612 dCTP(4-) [cytosol] + 0.025612 dGTP(4-) [cytosol] + 0.024805 dTTP(4-) [cytosol] + 0.000223 enterobactin [cytosol] + 0.000223 FAD [cytosol] + 0.006388 iron(2+) [cytosol] + 0.007428 iron(3+) [cytosol] + 0.255712 L-glutamine [cytosol] + 0.255712 L-glutamate(1-) [cytosol] + 0.595297 glycine [cytosol] + 0.154187 Glycogen [cytosol] + 0.000223 glutathionate(1-) [cytosol] + 0.209121 GTP(4-) [cytosol] + 70.0288 H2O [cytosol] + 0.000223 ferroheme o(2-) [cytosol] + 0.092056 L-histidine zwitterion [cytosol] + 0.282306 L-isoleucine zwitterion [cytosol] + 0.18569 potassium(1+) [cytosol] + 0.437778 L-leucine zwitterion [cytosol] + 3e-06 Lipoate (protein bound) [cytosol] + 0.333448 L-lysinium(1+) [cytosol] + 3.1e-05 malonyl-CoA(5-) [cytosol] + 0.149336 L-methionine [cytosol] + 0.008253 magnesium(2+) [cytosol] + 0.000223 (6R)-5,10-methylenetetrahydrofolate(2-) [cytosol] + 0.000658 manganese(2+) [cytosol] + 7e-06 molybdate [cytosol] + 7e-06 Molybdopterin cytosine dinucleotide [cytosol] + 7e-06 Molybdopterin guanine dinucleotide [cytosol] + 0.000223 menaquinol-8 [cytosol] + 0.001345 Two linked disacharide tripeptide murein units (uncrosslinked, middle of chain) [periplasm] + 0.000605 Two disacharide linked murein units, tripeptide crosslinked tetrapeptide (A2pm->D-ala) (middle of chain) [periplasm] + 0.005381 Two linked disacharide tetrapeptide murein units (uncrosslinked, middle of chain) [periplasm] + 0.005448 Two disacharide linked murein units, tetrapeptide corsslinked tetrapeptide (A2pm->D-ala) (middle of chain) [periplasm] + 0.000673 Three disacharide linked murein units (tetrapeptide crosslinked tetrapeptide (A2pm->D-ala) & tetrapeptide corsslinked tetrapeptide (A2pm->D-ala)) (middle of chain) [periplasm] + 0.001787 NAD(1-) [cytosol] + 4.5e-05 NADH(2-) [cytosol] + 0.000112 NADP(3-) [cytosol] + 0.000335 NADPH(4-) [cytosol] + 0.012379 ammonium [cytosol] + 0.000307 nickel(2+) [cytosol] + 0.044164 1,2-dihexadecanoyl-sn-glycero-3-phosphoethanolamine zwitterion [periplasm] + 0.03435 Phosphatidylethanolamine (dihexadec-9enoyl, n-C16:1) [periplasm] + 0.017704 Phosphatidylethanolamine (dioctadec-11-enoyl, n-C18:1) [periplasm] + 0.010599 Phosphatidylglycerol (dihexadecanoyl, n-C16:0) [periplasm] + 0.008244 Phosphatidylglycerol (dihexadec-9-enoyl, n-C16:1) [periplasm] + 0.004249 Phosphatidylglycerol (dioctadec-11-enoyl, n-C18:1) [periplasm] + 0.180021 L-phenylalanine zwitterion [cytosol] + 0.000223 ferroheme b(2-) [cytosol] + 0.214798 L-proline [cytosol] + 0.03327 1,4-butanediammonium [cytosol] + 0.000223 pyridoxal 5'-phosphate(2-) [cytosol] + 0.000223 ubiquinol-8 [cytosol] + 0.000223 riboflavin [cytosol] + 0.209684 L-serine [cytosol] + 0.000223 siroheme(8-) [cytosol] + 0.004126 sulfate [cytosol] + 0.006744 spermidine(3+) [cytosol] + 9.8e-05 succinyl-CoA(5-) [cytosol] + 0.000223 (6S)-5,6,7,8-tetrahydrofolate(2-) [cytosol] + 0.000223 thiamine(1+) diphosphate(3-) [cytosol] + 0.246506 L-threonine zwitterion [cytosol] + 0.055234 L-tryptophan zwitterion [cytosol] + 0.133993 L-tyrosine [cytosol] + 5.5e-05 ditrans,polycis-undecaprenyl diphosphate(3-) [cytosol] + 0.140101 UTP(4-) [cytosol] + 0.411184 L-valine zwitterion [cytosol] + 0.000324 zinc(2+) [cytosol] => 75.3772 ADP(3-) [cytosol] + 75.3772 hydron [cytosol] + 75.3732 phosphate [cytosol] + 0.749831 diphosphate(3-) [cytosol]

19. Ribonucleoside-diphosphate reductase (ADP)
   ADP(3-) + Reduced thioredoxin => dADP(3-) + H2O + Oxidized thioredoxin  (cytosol)
   Genes: (NKLFFJBJ_02999 and NKLFFJBJ_02617 and NKLFFJBJ_02618) or (NKLFFJBJ_04324 and NKLFFJBJ_02617 and NKLFFJBJ_02618)

20. Thioredoxin reductase (NADPH)
   hydron + NADPH(4-) + Oxidized thioredoxin => NADP(3-) + Reduced thioredoxin  (cytosol)
   Genes: (NKLFFJBJ_01134 and NKLFFJBJ_04324) or (NKLFFJBJ_02999 and NKLFFJBJ_01134)

21. Ribonucleoside-diphosphate reductase (CDP)
   CDP(3-) + Reduced thioredoxin => dCDP(3-) + H2O + Oxidized thioredoxin  (cytosol)
   Genes: (NKLFFJBJ_04324 and NKLFFJBJ_02617 and NKLFFJBJ_02618) or (NKLFFJBJ_02999 and NKLFFJBJ_02617 and NKLFFJBJ_02618)

22. Ribonucleoside-diphosphate reductase (UDP)
   Reduced thioredoxin + UDP(3-) => dUDP(3-) + H2O + Oxidized thioredoxin  (cytosol)
   Genes: (NKLFFJBJ_04324 and NKLFFJBJ_02617 and NKLFFJBJ_02618) or (NKLFFJBJ_02617 and NKLFFJBJ_02618 and NKLFFJBJ_02999)

23. Phosphoadenylyl-sulfate reductase (thioredoxin)
   3'-phosphonato-5'-adenylyl sulfate(4-) + Reduced thioredoxin => 2 hydron + adenosine 3',5'-bismonophosphate(4-) + sulfite + Oxidized thioredoxin  (cytosol)
   Genes: (NKLFFJBJ_02999 and NKLFFJBJ_03188) or (NKLFFJBJ_04324 and NKLFFJBJ_03188)

24. FMN adenylyltransferase
   ATP(4-) + FMN + hydron => FAD + diphosphate(3-)  (cytosol)
   Genes: NKLFFJBJ_00184

25. Glutamyl-tRNA reductase
   L-Glutamyl-tRNA(Glu) + hydron + NADPH(4-) => (S)-4-amino-5-oxopentanoic acid + NADP(3-) + TRNA (Glu)  (cytosol)
   Genes: NKLFFJBJ_01488

26. Glutamyl-tRNA synthetase
   ATP(4-) + L-glutamate(1-) + TRNA (Glu) => adenosine 5'-monophosphate(2-) + L-Glutamyl-tRNA(Glu) + diphosphate(3-)  (cytosol)
   Genes: NKLFFJBJ_02806

27. glutamate dehydrogenase (NADP)
   L-glutamate(1-) + H2O + NADP(3-) <=> 2-oxoglutarate(2-) + hydron + NADPH(4-) + ammonium  (cytosol)
   Genes: NKLFFJBJ_02103 or (NKLFFJBJ_03686 and NKLFFJBJ_03684)
   Rhea 11612

28. Beta-ketoacyl-ACP synthase
   Acetyl-ACP + hydron + Malonyl-[acyl-carrier protein] => Acyl carrier protein + Acetoacetyl-ACP + CO2  (cytosol)
   Genes: NKLFFJBJ_02714 or NKLFFJBJ_01330

29. Acyl-[acyl-carrier-protein] synthetase (n-C14:0)
   Acyl carrier protein + ATP(4-) + tetradecanoate => adenosine 5'-monophosphate(2-) + Myristoyl-ACP (n-C14:0ACP) + diphosphate(3-)  (cytosol)
   Genes: NKLFFJBJ_01329 and NKLFFJBJ_03268

30. Endotoxin Synthesis (myristoyl transferase)
   KDO(2)-lipid IV(A) with laurate + Myristoyl-ACP (n-C14:0ACP) => Acyl carrier protein + (Kdo)2-lipid A(6-) (E. coli)  (cytosol)
   Genes: NKLFFJBJ_02200

31. Malonyl-CoA-ACP transacylase
   Acyl carrier protein + malonyl-CoA(5-) <=> coenzyme A(4-) + Malonyl-[acyl-carrier protein]  (cytosol)
   Genes: NKLFFJBJ_01329 and NKLFFJBJ_01327

32. Malonyl-ACP decarboxylase
   hydron + Malonyl-[acyl-carrier protein] => Acetyl-ACP + CO2  (cytosol)
   Genes: NKLFFJBJ_02714

33. Acetyl-CoA ACP transacylase
   Acyl carrier protein + acetyl-CoA(4-) <=> Acetyl-ACP + coenzyme A(4-)  (cytosol)
   Genes: NKLFFJBJ_01329 and NKLFFJBJ_01326

34. Acyl-carrier protein synthase
   Apoprotein + coenzyme A(4-) => Acyl carrier protein + hydron + adenosine 3',5'-bismonophosphate(4-)  (cytosol)
   Genes: NKLFFJBJ_02976 or NKLFFJBJ_03953

35. Acyl-[acyl-carrier-protein] synthetase  (n-C14:1)
   Acyl carrier protein + ATP(4-) + myristoleate => adenosine 5'-monophosphate(2-) + diphosphate(3-) + Cis-tetradec-7-enoyl-[acyl-carrier protein] (n-C14:1)  (cytosol)
   Genes: NKLFFJBJ_01329 and NKLFFJBJ_03268

36. 3-oxoacyl-[acyl-carrier-protein] synthase (n-C16:1)
   hydron + Malonyl-[acyl-carrier protein] + Cis-tetradec-7-enoyl-[acyl-carrier protein] (n-C14:1) => 3-oxo-cis-palm-9-eoyl-[acyl-carrier protein] + Acyl carrier protein + CO2  (cytosol)
   Genes: NKLFFJBJ_02714

37. 3-oxoacyl-[acyl-carrier-protein] reductase (n-C16:1)
   3-oxo-cis-palm-9-eoyl-[acyl-carrier protein] + hydron + NADPH(4-) => (R)-3-hydroxy-cis-palm-9-eoyl-[acyl-carrier protein] + NADP(3-)  (cytosol)
   Genes: NKLFFJBJ_01328

38. 3-hydroxyacyl-[acyl-carrier-protein] dehydratase (n-C16:1)
   (R)-3-hydroxy-cis-palm-9-eoyl-[acyl-carrier protein] => H2O + Trans-3-cis-9-palmitoleoyl-[acyl-carrier protein]  (cytosol)
   Genes: NKLFFJBJ_01199 or NKLFFJBJ_00347

39. Enoyl-[acyl-carrier-protein] reductase (NADH) (n-C16:1)
   hydron + NADH(2-) + Trans-3-cis-9-palmitoleoyl-[acyl-carrier protein] => Cis-hexadec-9-enoyl-[acyl-carrier protein] (n-C16:1) + NAD(1-)  (cytosol)
   Genes: NKLFFJBJ_01637

40. Endotoxin Synthesis (palmitoleoyl ACP)
   Cis-hexadec-9-enoyl-[acyl-carrier protein] (n-C16:1) + (KDO)2-lipid IVA(6-) => Acyl carrier protein + KDO(2)-lipid IV(A) with palmitoleoyl  (cytosol)
   Genes: NKLFFJBJ_02781

41. Acyl-[acyl-carrier-protein] synthetase  (n-C16:0)
   Acyl carrier protein + ATP(4-) + hexadecanoate => adenosine 5'-monophosphate(2-) + Palmitoyl-ACP (n-C16:0ACP) + diphosphate(3-)  (cytosol)
   Genes: NKLFFJBJ_01329 and NKLFFJBJ_03268

42. Glycerol-3-phosphate acyltransferase (C16:0)
   sn-glycerol 3-phosphate(2-) + Palmitoyl-ACP (n-C16:0ACP) => 1-palmitoyl-sn-glycerol 3-phosphate(2-) + Acyl carrier protein  (cytosol)
   Genes: NKLFFJBJ_01329 and NKLFFJBJ_04611

43. 1-hexadecanoyl-sn-glycerol 3-phosphate O-acyltransferase (n-C16:0)
   1-palmitoyl-sn-glycerol 3-phosphate(2-) + Palmitoyl-ACP (n-C16:0ACP) => Acyl carrier protein + 1,2-dihexadecanoyl-sn-glycerol-3-phosphate(2-)  (cytosol)
   Genes: NKLFFJBJ_03489

44. Acyl-[acyl-carrier-protein] synthetase  (n-C16:1)
   Acyl carrier protein + ATP(4-) + palmitoleate => adenosine 5'-monophosphate(2-) + Cis-hexadec-9-enoyl-[acyl-carrier protein] (n-C16:1) + diphosphate(3-)  (cytosol)
   Genes: NKLFFJBJ_03268 and NKLFFJBJ_01329

45. 3-oxoacyl-[acyl-carrier-protein] synthase (n-C18:1)
   hydron + Cis-hexadec-9-enoyl-[acyl-carrier protein] (n-C16:1) + Malonyl-[acyl-carrier protein] => 3-oxo-cis-vacc-11-enoyl-[acyl-carrier protein] + Acyl carrier protein + CO2  (cytosol)
   Genes: NKLFFJBJ_01330

46. 3-oxoacyl-[acyl-carrier-protein] reductase (n-C18:1)
   3-oxo-cis-vacc-11-enoyl-[acyl-carrier protein] + hydron + NADPH(4-) => (R)-3-hydroxy-cis-vacc-11-enoyl-[acyl-carrier protein] + NADP(3-)  (cytosol)
   Genes: NKLFFJBJ_01328

47. 3-hydroxyacyl-[acyl-carrier-protein] dehydratase (n-C18:1)
   (R)-3-hydroxy-cis-vacc-11-enoyl-[acyl-carrier protein] => H2O + Trans-3-cis-11-vacceoyl-[acyl-carrier protein]  (cytosol)
   Genes: NKLFFJBJ_01199 or NKLFFJBJ_00347

48. Enoyl-[acyl-carrier-protein] reductase (NADH) (n-C18:1)
   hydron + NADH(2-) + Trans-3-cis-11-vacceoyl-[acyl-carrier protein] => NAD(1-) + Cis-octadec-11-enoyl-[acyl-carrier protein] (n-C18:1)  (cytosol)
   Genes: NKLFFJBJ_01637

49. Glycerol-3-phosphate acyltransferase (C18:1)
   sn-glycerol 3-phosphate(2-) + Cis-octadec-11-enoyl-[acyl-carrier protein] (n-C18:1) => 1-octadec-11-enoyl-sn-glycerol 3-phosphate + Acyl carrier protein  (cytosol)
   Genes: NKLFFJBJ_01329 and NKLFFJBJ_04611

50. 1-octadec-7-enoyl-sn-glycerol 3-phosphate O-acyltransferase (n-C18:1)
   1-octadec-11-enoyl-sn-glycerol 3-phosphate + Cis-octadec-11-enoyl-[acyl-carrier protein] (n-C18:1) => Acyl carrier protein + 1,2-dioctadec-11-enoyl-sn-glycerol 3-phosphate  (cytosol)
   Genes: NKLFFJBJ_03489

51. UDP-N-acetylglucosamine acyltransferase
   (R)-3-Hydroxytetradecanoyl-[acyl-carrier protein] + UDP-N-acetyl-alpha-D-glucosamine(2-) <=> Acyl carrier protein + UDP-3-O-[(3R)-3-hydroxytetradecanoyl]-N-acetylglucosamine(2-)  (cytosol)
   Genes: NKLFFJBJ_01329 and NKLFFJBJ_00348

52. Acyl-[acyl-carrier-protein] synthetase  (n-C18:1)
   Acyl carrier protein + ATP(4-) + oleate => adenosine 5'-monophosphate(2-) + Cis-octadec-11-enoyl-[acyl-carrier protein] (n-C18:1) + diphosphate(3-)  (cytosol)
   Genes: NKLFFJBJ_01329 and NKLFFJBJ_03268

53. Acyl-(acyl carrier protein):phosphate acyltransferase (C18:1)
   hydron + Cis-octadec-11-enoyl-[acyl-carrier protein] (n-C18:1) + phosphate => Acyl carrier protein + Octadecanoyl-phosphate (n-C18:1)  (cytosol)
   Genes: NKLFFJBJ_01329 and NKLFFJBJ_01325

54. Acyl-[acyl-carrier-protein] synthetase  (n-C10:0)
   Acyl carrier protein + ATP(4-) + decanoate => adenosine 5'-monophosphate(2-) + Decanoyl-ACP (n-C10:0ACP) + diphosphate(3-)  (cytosol)
   Genes: NKLFFJBJ_01329 and NKLFFJBJ_03268

55. 3-oxoacyl-[acyl-carrier-protein] synthase (n-C12:0)
   Decanoyl-ACP (n-C10:0ACP) + hydron + Malonyl-[acyl-carrier protein] => 3-Oxododecanoyl-[acyl-carrier protein] + Acyl carrier protein + CO2  (cytosol)
   Genes: NKLFFJBJ_01330 or NKLFFJBJ_02714

56. 3-oxoacyl-[acyl-carrier-protein] reductase (n-C12:0)
   3-Oxododecanoyl-[acyl-carrier protein] + hydron + NADPH(4-) <=> (R)-3-Hydroxydodecanoyl-[acyl-carrier protein] + NADP(3-)  (cytosol)
   Genes: NKLFFJBJ_01328

57. 3-hydroxyacyl-[acyl-carrier-protein] dehydratase (n-C12:0)
   (R)-3-Hydroxydodecanoyl-[acyl-carrier protein] => H2O + Trans-Dodec-2-enoyl-[acyl-carrier protein]  (cytosol)
   Genes: NKLFFJBJ_00347 or NKLFFJBJ_01199

58. Enoyl-[acyl-carrier-protein] reductase (NADPH) (n-C12:0)
   hydron + NADPH(4-) + Trans-Dodec-2-enoyl-[acyl-carrier protein] => Dodecanoyl-ACP (n-C12:0ACP) + NADP(3-)  (cytosol)
   Genes: NKLFFJBJ_01637

59. Endotoxin Synthesis (lauroyl transferase)
   Dodecanoyl-ACP (n-C12:0ACP) + (KDO)2-lipid IVA(6-) => Acyl carrier protein + KDO(2)-lipid IV(A) with laurate  (cytosol)
   Genes: NKLFFJBJ_01288

60. Acyl-[acyl-carrier-protein] synthetase  (n-C8:0)
   Acyl carrier protein + ATP(4-) + octanoate => adenosine 5'-monophosphate(2-) + Octanoyl-ACP (n-C8:0ACP) + diphosphate(3-)  (cytosol)
   Genes: NKLFFJBJ_01329 and NKLFFJBJ_03268

61. 3-oxoacyl-[acyl-carrier-protein] synthase (n-C10:0)
   hydron + Malonyl-[acyl-carrier protein] + Octanoyl-ACP (n-C8:0ACP) => 3-Oxodecanoyl-[acyl-carrier protein] + Acyl carrier protein + CO2  (cytosol)
   Genes: NKLFFJBJ_02714 or NKLFFJBJ_01330

62. 3-oxoacyl-[acyl-carrier-protein] reductase (n-C10:0)
   3-Oxodecanoyl-[acyl-carrier protein] + hydron + NADPH(4-) <=> (R)-3-Hydroxydecanoyl-[acyl-carrier protein] + NADP(3-)  (cytosol)
   Genes: NKLFFJBJ_01328

63. 3-hydroxyacyl-[acyl-carrier-protein] dehydratase (n-C10:0)
   (R)-3-Hydroxydecanoyl-[acyl-carrier protein] => H2O + Trans-Dec-2-enoyl-[acyl-carrier protein]  (cytosol)
   Genes: NKLFFJBJ_01199 or NKLFFJBJ_00347

64. Trans-2-decenoyl-ACP isomerase
   Trans-Dec-2-enoyl-[acyl-carrier protein] <=> Cis-dec-3-enoyl-[acyl-carrier protein] (n-C10:1)  (cytosol)
   Genes: NKLFFJBJ_01199

65. 3-oxoacyl-[acyl-carrier-protein] synthase (n-C12:1)
   Cis-dec-3-enoyl-[acyl-carrier protein] (n-C10:1) + hydron + Malonyl-[acyl-carrier protein] => 3-oxo-cis-dodec-5-enoyl-[acyl-carrier protein] + Acyl carrier protein + CO2  (cytosol)
   Genes: NKLFFJBJ_02714

66. 3-oxoacyl-[acyl-carrier-protein] reductase (n-C12:1)
   3-oxo-cis-dodec-5-enoyl-[acyl-carrier protein] + hydron + NADPH(4-) => (R)-3-hydroxy-cis-dodec-5-enoyl-[acyl-carrier protein] + NADP(3-)  (cytosol)
   Genes: NKLFFJBJ_01328

67. 3-hydroxyacyl-[acyl-carrier-protein] dehydratase (n-C12:1)
   (R)-3-hydroxy-cis-dodec-5-enoyl-[acyl-carrier protein] => H2O + Trans-3-cis-5-dodecenoyl-[acyl-carrier protein]  (cytosol)
   Genes: NKLFFJBJ_01199 or NKLFFJBJ_00347

68. Enoyl-[acyl-carrier-protein] reductase (NADPH) (n-C12:1)
   hydron + NADPH(4-) + Trans-3-cis-5-dodecenoyl-[acyl-carrier protein] => Cis-dodec-5-enoyl-[acyl-carrier protein] (n-C12:1) + NADP(3-)  (cytosol)
   Genes: NKLFFJBJ_01637

69. 3-oxoacyl-[acyl-carrier-protein] synthase (n-C14:1)
   Cis-dodec-5-enoyl-[acyl-carrier protein] (n-C12:1) + hydron + Malonyl-[acyl-carrier protein] => 3-oxo-cis-myristol-7-eoyl-[acyl-carrier protein] + Acyl carrier protein + CO2  (cytosol)
   Genes: NKLFFJBJ_02714

70. 3-oxoacyl-[acyl-carrier-protein] reductase (n-C14:1)
   3-oxo-cis-myristol-7-eoyl-[acyl-carrier protein] + hydron + NADPH(4-) => (R)-3-hydroxy-cis-myristol-7-eoyl-[acyl-carrier protein] + NADP(3-)  (cytosol)
   Genes: NKLFFJBJ_01328

71. 3-hydroxyacyl-[acyl-carrier-protein] dehydratase (n-C14:1)
   (R)-3-hydroxy-cis-myristol-7-eoyl-[acyl-carrier protein] => H2O + Trans-3-cis-7-myristoleoyl-[acyl-carrier protein]  (cytosol)
   Genes: NKLFFJBJ_01199 or NKLFFJBJ_00347

72. Enoyl-[acyl-carrier-protein] reductase (NADPH) (n-C14:1)
   hydron + NADPH(4-) + Trans-3-cis-7-myristoleoyl-[acyl-carrier protein] => NADP(3-) + Cis-tetradec-7-enoyl-[acyl-carrier protein] (n-C14:1)  (cytosol)
   Genes: NKLFFJBJ_01637

73. Glycerol-3-phosphate acyltransferase (C14:1)
   sn-glycerol 3-phosphate(2-) + Cis-tetradec-7-enoyl-[acyl-carrier protein] (n-C14:1) => 1-tetradec-7-enoyl-sn-glycerol 3-phosphate + Acyl carrier protein  (cytosol)
   Genes: NKLFFJBJ_01329 and NKLFFJBJ_04611

74. 1-tetradec-7-enoyl-sn-glycerol 3-phosphate O-acyltransferase (n-C14:1)
   1-tetradec-7-enoyl-sn-glycerol 3-phosphate + Cis-tetradec-7-enoyl-[acyl-carrier protein] (n-C14:1) => Acyl carrier protein + 1,2-ditetradec-7-enoyl-sn-glycerol 3-phosphate  (cytosol)
   Genes: NKLFFJBJ_03489

75. Acyl-[acyl-carrier-protein] synthetase  (n-C18:0)
   Acyl carrier protein + ATP(4-) + octadecanoate => adenosine 5'-monophosphate(2-) + Octadecanoyl-ACP (n-C18:0ACP) + diphosphate(3-)  (cytosol)
   Genes: NKLFFJBJ_01329 and NKLFFJBJ_03268

76. Glycerol-3-phosphate acyltransferase (C18:0)
   sn-glycerol 3-phosphate(2-) + Octadecanoyl-ACP (n-C18:0ACP) => 1-stearoyl-sn-glycero-3-phosphate(2-) + Acyl carrier protein  (cytosol)
   Genes: NKLFFJBJ_01329 and NKLFFJBJ_04611

77. 1-octadecanoyl-sn-glycerol 3-phosphate O-acyltransferase (n-C18:0)
   1-stearoyl-sn-glycero-3-phosphate(2-) + Octadecanoyl-ACP (n-C18:0ACP) => Acyl carrier protein + 1,2-dioctadecanoyl-sn-glycerol 3-phosphate  (cytosol)
   Genes: NKLFFJBJ_03489

78. Acyl-[acyl-carrier-protein] synthetase  (n-C12:0)
   Acyl carrier protein + ATP(4-) + dodecanoate => adenosine 5'-monophosphate(2-) + Dodecanoyl-ACP (n-C12:0ACP) + diphosphate(3-)  (cytosol)
   Genes: NKLFFJBJ_01329 and NKLFFJBJ_03268

79. 1-tetradecanoyl-sn-glycerol 3-phosphate O-acyltransferase (n-C12:0)
   1-lauroyl-sn-glycerol 3-phosphate(2-) + Dodecanoyl-ACP (n-C12:0ACP) => Acyl carrier protein + 1,2-didodecanoyl-sn-glycerol 3-phosphate  (cytosol)
   Genes: NKLFFJBJ_03489

80. Phosphatidate phosphatase (n-C12:0)
   H2O + 1,2-didodecanoyl-sn-glycerol 3-phosphate => 1,2-dilauroyl-sn-glycerol + phosphate  (cytosol)
   Genes: NKLFFJBJ_01626

81. Diacylglycerol kinase (n-C12:0)
   1,2-dilauroyl-sn-glycerol + ATP(4-) => ADP(3-) + hydron + 1,2-didodecanoyl-sn-glycerol 3-phosphate  (cytosol)
   Genes: NKLFFJBJ_04612

82. CDP-diacylglycerol synthetase (n-C12:0)
   CTP(4-) + hydron + 1,2-didodecanoyl-sn-glycerol 3-phosphate => CDP-1,2-didodecanoylglycerol + diphosphate(3-)  (cytosol)
   Genes: NKLFFJBJ_01741

83. Phosphatidylglycerol synthase (n-C12:0)
   CDP-1,2-didodecanoylglycerol + sn-glycerol 3-phosphate(2-) => cytidine 5'-monophosphate(2-) + hydron + Phosphatidylglycerophosphate (didodecanoyl, n-C12:0)  (cytosol)
   Genes: NKLFFJBJ_02255

84. Phosphatidylglycerol phosphate phosphatase (n-C14:0)
   H2O + Phosphatidylglycerophosphate (didodecanoyl, n-C12:0) => Phosphatidylglycerol (didodecanoyl, n-C12:0) + phosphate  (cytosol)
   Genes: NKLFFJBJ_00588 or NKLFFJBJ_01626

85. Lysophospholipase L2 (acyltransferase, 2-acyl-glycerophosphoglycerol, n-C12:0)
   2-Acyl-sn-glycero-3-phosphoglycerol (n-C12:0) + Phosphatidylglycerol (didodecanoyl, n-C12:0) => Acyl phosphatidylglycerol (n-C12:0) + sn-glycero-3-phosphoglycerol(1-)  (cytosol)
   Genes: NKLFFJBJ_04372

86. Lysophospholipase L2 (acyltransferase, 2-acyl-glycerophosphoethanolamine, n-C12:0)
   2-Acyl-sn-glycero-3-phosphoethanolamine (n-C12:0) + Phosphatidylglycerol (didodecanoyl, n-C12:0) => Acyl phosphatidylglycerol (n-C12:0) + glycerophosphatidylethanolamine  (cytosol)
   Genes: NKLFFJBJ_04372

87. FAD reductase
   FAD + hydron + NADH(2-) => FADH2(2-) + NAD(1-)  (cytosol)
   Genes: NKLFFJBJ_04389

88. Fe(III) reduction
   FADH2(2-) + 2 iron(3+) => FAD + 2 iron(2+) + 2 hydron  (cytosol)
   Genes: NKLFFJBJ_04389

89. Sirohydrochlorin ferrochelatase
   iron(2+) + Sirohydrochlorin => 3 hydron + siroheme(8-)  (cytosol)
   Genes: NKLFFJBJ_03825

90. FMN reductase
   FMN + hydron + NADPH(4-) => FMNH2(2-) + NADP(3-)  (cytosol)
   Genes: NKLFFJBJ_04389 or NKLFFJBJ_01187 or (NKLFFJBJ_03190 and NKLFFJBJ_03189)

91. FMNH2-dependent monooxygenase
   FMNH2(2-) + isethionate + dioxygen => FMN + (Z)-1,2-ethenediol + H2O + hydron + sulfite  (cytosol)
   Genes: NKLFFJBJ_01185

92. Acid phosphatase (FMN)
   FMN + H2O => phosphate + riboflavin  (cytosol)
   Genes: NKLFFJBJ_04358 or NKLFFJBJ_00620 or NKLFFJBJ_01084

93. Riboflavin kinase
   ATP(4-) + riboflavin => ADP(3-) + FMN + hydron  (cytosol)
   Genes: NKLFFJBJ_00184

94. FMN reductase
   FMN + hydron + NADH(2-) => FMNH2(2-) + NAD(1-)  (cytosol)
   Genes: NKLFFJBJ_01187 or NKLFFJBJ_04389

95. FMNH2-dependent monooxygenase (ethanesulfonate)
   ethanesulfonate + FMNH2(2-) + dioxygen => acetaldehyde + FMN + H2O + hydron + sulfite  (cytosol)
   Genes: NKLFFJBJ_01185

96. 5,10-methylenetetrahydrofolate reductase (NADH)
   2 hydron + (6R)-5,10-methylenetetrahydrofolate(2-) + NADH(2-) => 5-Methyltetrahydrofolate + NAD(1-)  (cytosol)
   Genes: NKLFFJBJ_04499

97. Methionine synthase
   5-Methyltetrahydrofolate + L-homocysteine zwitterion => hydron + L-methionine + (6S)-5,6,7,8-tetrahydrofolate(2-)  (cytosol)
   Genes: NKLFFJBJ_04578 or NKLFFJBJ_04376

98. Beta-ketoacyl-ACP synthase (2)
   acetyl-CoA(4-) + hydron + Malonyl-[acyl-carrier protein] => Acetoacetyl-ACP + CO2 + coenzyme A(4-)  (cytosol)
   Genes: NKLFFJBJ_01326

99. 3-oxoacyl-[acyl-carrier-protein] reductase (n-C4:0)
   Acetoacetyl-ACP + hydron + NADPH(4-) <=> (3R)-3-Hydroxyacyl-[acyl-carrier protein] + NADP(3-)  (cytosol)
   Genes: NKLFFJBJ_01328

100. 3-hydroxyacyl-[acyl-carrier-protein] dehydratase (n-C4:0)
   (3R)-3-Hydroxyacyl-[acyl-carrier protein] => But-2-enoyl-[acyl-carrier protein] + H2O  (cytosol)
   Genes: NKLFFJBJ_01199 or NKLFFJBJ_00347

101. Enoyl-[acyl-carrier-protein] reductase (NADPH) (n-C4:0)
   But-2-enoyl-[acyl-carrier protein] + hydron + NADPH(4-) => Butyryl-ACP (n-C4:0ACP) + NADP(3-)  (cytosol)
   Genes: NKLFFJBJ_01637

102. 3-oxoacyl-[acyl-carrier-protein] synthase (n-C6:0)
   Butyryl-ACP (n-C4:0ACP) + hydron + Malonyl-[acyl-carrier protein] => 3-Oxohexanoyl-[acyl-carrier protein] + Acyl carrier protein + CO2  (cytosol)
   Genes: NKLFFJBJ_01330 or NKLFFJBJ_02714

103. 3-oxoacyl-[acyl-carrier-protein] reductase (n-C6:0)
   3-Oxohexanoyl-[acyl-carrier protein] + hydron + NADPH(4-) <=> (R)-3-Hydroxyhexanoyl-[acyl-carrier protein] + NADP(3-)  (cytosol)
   Genes: NKLFFJBJ_01328

104. 3-hydroxyacyl-[acyl-carrier-protein] dehydratase (n-C6:0)
   (R)-3-Hydroxyhexanoyl-[acyl-carrier protein] => H2O + Trans-Hex-2-enoyl-[acyl-carrier protein]  (cytosol)
   Genes: NKLFFJBJ_01199 or NKLFFJBJ_00347

105. Enoyl-[acyl-carrier-protein] reductase (NADPH) (n-C6:0)
   hydron + NADPH(4-) + Trans-Hex-2-enoyl-[acyl-carrier protein] => Hexanoyl-ACP (n-C6:0ACP) + NADP(3-)  (cytosol)
   Genes: NKLFFJBJ_01637

106. 3-oxoacyl-[acyl-carrier-protein] synthase (n-C8:0)
   hydron + Hexanoyl-ACP (n-C6:0ACP) + Malonyl-[acyl-carrier protein] => 3-Oxooctanoyl-[acyl-carrier protein] + Acyl carrier protein + CO2  (cytosol)
   Genes: NKLFFJBJ_02714 or NKLFFJBJ_01330

107. 3-oxoacyl-[acyl-carrier-protein] reductase (n-C8:0)
   3-Oxooctanoyl-[acyl-carrier protein] + hydron + NADPH(4-) <=> (R)-3-Hydroxyoctanoyl-[acyl-carrier protein] + NADP(3-)  (cytosol)
   Genes: NKLFFJBJ_01328

108. 3-hydroxyacyl-[acyl-carrier-protein] dehydratase (n-C8:0)
   (R)-3-Hydroxyoctanoyl-[acyl-carrier protein] => H2O + Trans-Oct-2-enoyl-[acyl-carrier protein]  (cytosol)
   Genes: NKLFFJBJ_01199 or NKLFFJBJ_00347

109. Enoyl-[acyl-carrier-protein] reductase (NADPH) (n-C8:0)
   hydron + NADPH(4-) + Trans-Oct-2-enoyl-[acyl-carrier protein] => NADP(3-) + Octanoyl-ACP (n-C8:0ACP)  (cytosol)
   Genes: NKLFFJBJ_01637

110. Fatty-acyl-ACP hydrolase
   H2O + Octanoyl-ACP (n-C8:0ACP) => Acyl carrier protein + hydron + octanoate  (cytosol)
   Genes: NKLFFJBJ_00573

111. CDP-diacylglycerol synthetase (n-C16:1)
   CTP(4-) + hydron + 1,2-dihexadec-9-enoyl-sn-glycerol 3-phosphate => CDP-1,2-dihexadec-9-enoylglycerol + diphosphate(3-)  (cytosol)
   Genes: NKLFFJBJ_00341

112. CDP-Diacylglycerol pyrophostatase (n-C16:1)
   CDP-1,2-dihexadec-9-enoylglycerol + H2O => cytidine 5'-monophosphate(2-) + 2 hydron + 1,2-dihexadec-9-enoyl-sn-glycerol 3-phosphate  (cytosol)
   Genes: NKLFFJBJ_04472

113. Phosphatidate phosphatase (n-C16:1)
   H2O + 1,2-dihexadec-9-enoyl-sn-glycerol 3-phosphate => 1,2-di-palmitoleoyl-2-sn-glycerol + phosphate  (cytosol)
   Genes: NKLFFJBJ_01626

114. Diacylglycerol kinase (n-C16:1)
   1,2-di-palmitoleoyl-2-sn-glycerol + ATP(4-) => ADP(3-) + hydron + 1,2-dihexadec-9-enoyl-sn-glycerol 3-phosphate  (cytosol)
   Genes: NKLFFJBJ_04612

115. Ribonucleoside-diphosphate reductase (ADP) (glutaredoxin)
   ADP(3-) + Glutaredoxin (reduced) => dADP(3-) + Glutaredoxin (oxidized) + H2O  (cytosol)
   Genes: (NKLFFJBJ_03092 and NKLFFJBJ_03093 and NKLFFJBJ_01297) or (NKLFFJBJ_03092 and NKLFFJBJ_03093 and NKLFFJBJ_04127) or (NKLFFJBJ_01089 and NKLFFJBJ_03092 and NKLFFJBJ_03093) or (NKLFFJBJ_03092 and NKLFFJBJ_03093 and NKLFFJBJ_01986)

116. Glutaredoxin reductase
   Glutaredoxin (oxidized) + 2 glutathionate(1-) => Glutaredoxin (reduced) + glutathione disulfide(2-)  (cytosol)
   Genes: NKLFFJBJ_01297 or NKLFFJBJ_04127 or NKLFFJBJ_01986 or NKLFFJBJ_01089

117. Ribonucleoside-diphosphate reductase (CDP) (glutaredoxin)
   CDP(3-) + Glutaredoxin (reduced) => dCDP(3-) + Glutaredoxin (oxidized) + H2O  (cytosol)
   Genes: (NKLFFJBJ_01089 and NKLFFJBJ_03092 and NKLFFJBJ_03093) or (NKLFFJBJ_03092 and NKLFFJBJ_03093 and NKLFFJBJ_04127) or (NKLFFJBJ_03092 and NKLFFJBJ_03093 and NKLFFJBJ_01297) or (NKLFFJBJ_03092 and NKLFFJBJ_03093 and NKLFFJBJ_01986)

118. Ribonucleoside-diphosphate reductase (UDP) (glutaredoxin)
   Glutaredoxin (reduced) + UDP(3-) => dUDP(3-) + Glutaredoxin (oxidized) + H2O  (cytosol)
   Genes: (NKLFFJBJ_01089 and NKLFFJBJ_03092 and NKLFFJBJ_03093) or (NKLFFJBJ_03092 and NKLFFJBJ_03093 and NKLFFJBJ_04127) or (NKLFFJBJ_03092 and NKLFFJBJ_03093 and NKLFFJBJ_01986) or (NKLFFJBJ_03092 and NKLFFJBJ_03093 and NKLFFJBJ_01297)

119. Phosphoadenylyl-sulfate reductase (glutaredoxin)
   Glutaredoxin (reduced) + 3'-phosphonato-5'-adenylyl sulfate(4-) => Glutaredoxin (oxidized) + 2 hydron + adenosine 3',5'-bismonophosphate(4-) + sulfite  (cytosol)
   Genes: (NKLFFJBJ_04127 and NKLFFJBJ_03188) or (NKLFFJBJ_01089 and NKLFFJBJ_03188) or (NKLFFJBJ_01297 and NKLFFJBJ_03188) or (NKLFFJBJ_01986 and NKLFFJBJ_03188)

120. CDP-diacylglycerol synthetase (n-C18:1)
   CTP(4-) + hydron + 1,2-dioctadec-11-enoyl-sn-glycerol 3-phosphate => CDP-1,2-dioctadec-11-enoylglycerol + diphosphate(3-)  (cytosol)
   Genes: NKLFFJBJ_00341

121. CDP-Diacylglycerol pyrophostatase (n-C18:1)
   CDP-1,2-dioctadec-11-enoylglycerol + H2O => cytidine 5'-monophosphate(2-) + 2 hydron + 1,2-dioctadec-11-enoyl-sn-glycerol 3-phosphate  (cytosol)
   Genes: NKLFFJBJ_04472

122. Phosphatidate phosphatase (n-C18:1)
   H2O + 1,2-dioctadec-11-enoyl-sn-glycerol 3-phosphate => 1,2-di-[(11Z)-octadecenoyl]glycerol + phosphate  (cytosol)
   Genes: NKLFFJBJ_01626

123. Diacylglycerol kinase (n-C18:1)
   1,2-di-[(11Z)-octadecenoyl]glycerol + ATP(4-) => ADP(3-) + hydron + 1,2-dioctadec-11-enoyl-sn-glycerol 3-phosphate  (cytosol)
   Genes: NKLFFJBJ_04612

124. Enoyl-[acyl-carrier-protein] reductase (NADH) (n-C14:1)
   hydron + NADH(2-) + Trans-3-cis-7-myristoleoyl-[acyl-carrier protein] => NAD(1-) + Cis-tetradec-7-enoyl-[acyl-carrier protein] (n-C14:1)  (cytosol)
   Genes: NKLFFJBJ_01637

125. Fatty-acyl-ACP hydrolase
   H2O + Cis-tetradec-7-enoyl-[acyl-carrier protein] (n-C14:1) => Acyl carrier protein + hydron + myristoleate  (cytosol)
   Genes: NKLFFJBJ_00573

126. Enoyl-[acyl-carrier-protein] reductase (NADPH) (n-C18:1)
   hydron + NADPH(4-) + Trans-3-cis-11-vacceoyl-[acyl-carrier protein] => NADP(3-) + Cis-octadec-11-enoyl-[acyl-carrier protein] (n-C18:1)  (cytosol)
   Genes: NKLFFJBJ_01637

127. 3-oxoacyl-[acyl-carrier-protein] reductase (n-C14:0)
   3-Oxotetradecanoyl-[acyl-carrier protein] + hydron + NADPH(4-) <=> (R)-3-Hydroxytetradecanoyl-[acyl-carrier protein] + NADP(3-)  (cytosol)
   Genes: NKLFFJBJ_01328

128. UDP-3-O-(3-hydroxymyristoyl)glucosamine acyltransferase
   (R)-3-Hydroxytetradecanoyl-[acyl-carrier protein] + UDP-3-O-[(3R)-3-hydroxytetradecanoyl]-alpha-D-glucosamine(1-) => Acyl carrier protein + hydron + UDP-2,3-bis(3-hydroxytetradecanoyl)glucosamine  (cytosol)
   Genes: NKLFFJBJ_00346

129. UDP-sugar hydrolase
   H2O + UDP-2,3-bis(3-hydroxytetradecanoyl)glucosamine => 2 hydron + lipid X(2-) + uridine 5'-monophosphate(2-)  (cytosol)
   Genes: NKLFFJBJ_00704

130. CDP-diacylglycerol synthetase (n-C14:0)
   CTP(4-) + hydron + 1,2-dimyrsitoylphosphatidate(2-) => CDP-1,2-ditetradecanoylglycerol + diphosphate(3-)  (cytosol)
   Genes: NKLFFJBJ_00341

131. Phosphatidylserine syntase (n-C14:0)
   CDP-1,2-ditetradecanoylglycerol + L-serine => cytidine 5'-monophosphate(2-) + hydron + Phosphatidylserine (ditetradecanoyl, n-C14:0)  (cytosol)
   Genes: NKLFFJBJ_03002

132. Phosphatidylserine decarboxylase (n-C14:0)
   hydron + Phosphatidylserine (ditetradecanoyl, n-C14:0) => CO2 + Phosphatidylethanolamine (ditetradecanoyl, n-C14:0)  (cytosol)
   Genes: NKLFFJBJ_04749

133. CDP-diacylglycerol synthetase (n-C18:0)
   CTP(4-) + hydron + 1,2-dioctadecanoyl-sn-glycerol 3-phosphate => CDP-1,2-dioctadecanoylglycerol + diphosphate(3-)  (cytosol)
   Genes: NKLFFJBJ_00341

134. Phosphatidylglycerol synthase (n-C18:0)
   CDP-1,2-dioctadecanoylglycerol + sn-glycerol 3-phosphate(2-) => cytidine 5'-monophosphate(2-) + hydron + Phosphatidylglycerophosphate (dioctadecanoyl, n-C18:0)  (cytosol)
   Genes: NKLFFJBJ_02255

135. Phosphatidylglycerol phosphate phosphatase (n-C18:0)
   H2O + Phosphatidylglycerophosphate (dioctadecanoyl, n-C18:0) => Phosphatidylglycerol (dioctadecanoyl, n-C18:0) + phosphate  (cytosol)
   Genes: NKLFFJBJ_00588 or NKLFFJBJ_01626

136. Lysophospholipase L2 (acyltransferase, 2-acyl-glycerophosphoglycerol, n-C18:0)
   2-Acyl-sn-glycero-3-phosphoglycerol (n-C18:0) + Phosphatidylglycerol (dioctadecanoyl, n-C18:0) => Acyl phosphatidylglycerol (n-C18:0) + sn-glycero-3-phosphoglycerol(1-)  (cytosol)
   Genes: NKLFFJBJ_04372

137. Lysophospholipase L2 (acyltransferase, 2-acyl-glycerophosphoethanolamine, n-C18:0)
   2-octadecanoyl-sn-glycero-3-phosphoethanolamine + Phosphatidylglycerol (dioctadecanoyl, n-C18:0) => Acyl phosphatidylglycerol (n-C18:0) + glycerophosphatidylethanolamine  (cytosol)
   Genes: NKLFFJBJ_04372

138. CDP-diacylglycerol synthetase (n-C14:1)
   CTP(4-) + hydron + 1,2-ditetradec-7-enoyl-sn-glycerol 3-phosphate => CDP-1,2-ditetradec-7-enoylglycerol + diphosphate(3-)  (cytosol)
   Genes: NKLFFJBJ_00341

139. CDP-Diacylglycerol pyrophostatase (n-C14:1)
   CDP-1,2-ditetradec-7-enoylglycerol + H2O => cytidine 5'-monophosphate(2-) + 2 hydron + 1,2-ditetradec-7-enoyl-sn-glycerol 3-phosphate  (cytosol)
   Genes: NKLFFJBJ_04472

140. Phosphatidate phosphatase (n-C14:1)
   H2O + 1,2-ditetradec-7-enoyl-sn-glycerol 3-phosphate => 1,2-di-(7Z-tetradecenoyl)-sn-glycerol + phosphate  (cytosol)
   Genes: NKLFFJBJ_01626

141. Diacylglycerol kinase (n-C14:1)
   1,2-di-(7Z-tetradecenoyl)-sn-glycerol + ATP(4-) => ADP(3-) + hydron + 1,2-ditetradec-7-enoyl-sn-glycerol 3-phosphate  (cytosol)
   Genes: NKLFFJBJ_04612

142. Enoyl-[acyl-carrier-protein] reductase (NADH) (n-C18:0)
   hydron + NADH(2-) + Trans-octadec-2-enoyl-[acyl-carrier protein] => NAD(1-) + Octadecanoyl-ACP (n-C18:0ACP)  (cytosol)
   Genes: NKLFFJBJ_01637

143. Acyl-(acyl carrier protein):phosphate acyltransferase (C18:0)
   hydron + Octadecanoyl-ACP (n-C18:0ACP) + phosphate => Acyl carrier protein + Octadecanoyl-phosphate (n-C18:0)  (cytosol)
   Genes: NKLFFJBJ_01329 and NKLFFJBJ_01325